Transport, extracellular in Homo sapiens (part 6 of 9)
Subsystem of Generic genome-scale metabolic model of Homo sapiens (vttresearch/Comp2GPR), a genome-scale metabolic model of Homo sapiens. It holds 1642 reactions and 301 genes.
The model file names no subsystems; reactions are grouped by the subsystem or pathway that their identifiers have in BiGG, VMH, KEGG or MetaCyc, so a group may be only a fragment of its pathway.

951. Transport of HisLysVal, Extracellular
   H+ [extracellular] + Histidyl-Lysyl-Valine [extracellular] ⇌ H+ [cytosol] + Histidyl-Lysyl-Valine [cytosol]
   Genes: SLC15A1 or SLC15A2

952. Transport of HisMet, Extracellular
   H+ [extracellular] + Histidyl-Methionine [extracellular] ⇌ H+ [cytosol] + Histidyl-Methionine [cytosol]
   Genes: SLC15A1 or SLC15A2

953. Transport of HisMetGln, Extracellular
   H+ [extracellular] + Histidyl-Methionyl-Glutamine [extracellular] ⇌ H+ [cytosol] + Histidyl-Methionyl-Glutamine [cytosol]
   Genes: SLC15A1 or SLC15A2

954. Transport of HisPheArg, Extracellular
   H+ [extracellular] + Histidyl-Phenylalanyl-Arginine [extracellular] ⇌ H+ [cytosol] + Histidyl-Phenylalanyl-Arginine [cytosol]
   Genes: SLC15A1 or SLC15A2

955. Transport of HisProLys, Extracellular
   H+ [extracellular] + Histidyl-Prolyl-Lysine [extracellular] ⇌ H+ [cytosol] + Histidyl-Prolyl-Lysine [cytosol]
   Genes: SLC15A1 or SLC15A2

956. Transport of HisTrpHis, Extracellular
   H+ [extracellular] + Histidyl-Tryptophanyl-Histidine [extracellular] ⇌ H+ [cytosol] + Histidyl-Tryptophanyl-Histidine [cytosol]
   Genes: SLC15A1 or SLC15A2

957. Transport of IleArgIle, Extracellular
   H+ [extracellular] + Isoleucyl-Arginyl-Isoleucine [extracellular] ⇌ H+ [cytosol] + Isoleucyl-Arginyl-Isoleucine [cytosol]
   Genes: SLC15A1 or SLC15A2

958. Transport of IleAsnHis, Extracellular
   H+ [extracellular] + Isoleucyl-Asparaginyl-Histidine [extracellular] ⇌ H+ [cytosol] + Isoleucyl-Asparaginyl-Histidine [cytosol]
   Genes: SLC15A1 or SLC15A2

959. Transport of IleAsp, Extracellular
   H+ [extracellular] + Isolecyl-Aspartate [extracellular] ⇌ H+ [cytosol] + Isolecyl-Aspartate [cytosol]
   Genes: SLC15A1 or SLC15A2

960. Transport of IleGlnGlu, Extracellular
   H+ [extracellular] + Isolecyl-Glutaminyl-Glutamate [extracellular] ⇌ H+ [cytosol] + Isolecyl-Glutaminyl-Glutamate [cytosol]
   Genes: SLC15A1 or SLC15A2

961. Transport of IleGlyArg, Extracellular
   H+ [extracellular] + Isolecyl-Glycyl-Arginine [extracellular] ⇌ H+ [cytosol] + Isolecyl-Glycyl-Arginine [cytosol]
   Genes: SLC15A1 or SLC15A2

962. Transport of IleProLys, Extracellular
   H+ [extracellular] + Isolecyl-Prolyl-Lysine [extracellular] ⇌ H+ [cytosol] + Isolecyl-Prolyl-Lysine [cytosol]
   Genes: SLC15A1 or SLC15A2

963. Transport of IleSerArg, Extracellular
   H+ [extracellular] + Isolecyl-Seryl-Arginine [extracellular] ⇌ H+ [cytosol] + Isolecyl-Seryl-Arginine [cytosol]
   Genes: SLC15A1 or SLC15A2

964. Transport of IleTrpTyr, Extracellular
   H+ [extracellular] + Isolecyl-Tryptophanyl-Tyrosine [extracellular] ⇌ H+ [cytosol] + Isolecyl-Tryptophanyl-Tyrosine [cytosol]
   Genes: SLC15A1 or SLC15A2

965. Transport of LeuAlaArg, Extracellular
   H+ [extracellular] + Leucyl-Alanyl-Arginine [extracellular] ⇌ H+ [cytosol] + Leucyl-Alanyl-Arginine [cytosol]
   Genes: SLC15A1 or SLC15A2

966. Transport of LeuAsnAsp, Extracellular
   H+ [extracellular] + Leucyl-Asparaginyl-Aspartate [extracellular] ⇌ H+ [cytosol] + Leucyl-Asparaginyl-Aspartate [cytosol]
   Genes: SLC15A1 or SLC15A2

967. Transport of LeuAspLys, Extracellular
   H+ [extracellular] + Leucyl-Aspartyl-Lysine [extracellular] ⇌ H+ [cytosol] + Leucyl-Aspartyl-Lysine [cytosol]
   Genes: SLC15A1 or SLC15A2

968. Transport of LeuLeuTrp, Extracellular
   H+ [extracellular] + Leucyl-Leucyl-Tryptophan [extracellular] ⇌ H+ [cytosol] + Leucyl-Leucyl-Tryptophan [cytosol]
   Genes: SLC15A1 or SLC15A2

969. Transport of LeuPro, Extracellular
   H+ [extracellular] + Leucyl-Proline [extracellular] ⇌ H+ [cytosol] + Leucyl-Proline [cytosol]
   Genes: SLC15A1 or SLC15A2

970. Transport of LeuProArg, Extracellular
   H+ [extracellular] + Leucyl-Prolyl-Arginine [extracellular] ⇌ H+ [cytosol] + Leucyl-Prolyl-Arginine [cytosol]
   Genes: SLC15A1 or SLC15A2

971. Transport of LeuSerTrp, Extracellular
   H+ [extracellular] + Leucyl-Seryl-Tryptophan [extracellular] ⇌ H+ [cytosol] + Leucyl-Seryl-Tryptophan [cytosol]
   Genes: SLC15A1 or SLC15A2

972. Transport of LeuTrp, Extracellular
   H+ [extracellular] + Leucyl-Tryptophan [extracellular] ⇌ H+ [cytosol] + Leucyl-Tryptophan [cytosol]
   Genes: SLC15A1 or SLC15A2

973. Transport of LeuTrpArg, Extracellular
   H+ [extracellular] + Leucyl-Tryptophanyl-Arginine [extracellular] ⇌ H+ [cytosol] + Leucyl-Tryptophanyl-Arginine [cytosol]
   Genes: SLC15A1 or SLC15A2

974. Transport of Leutyrtyr, Extracellular
   H+ [extracellular] + Leucyl-Tyrosyl-Tyrosine [extracellular] ⇌ H+ [cytosol] + Leucyl-Tyrosyl-Tyrosine [cytosol]
   Genes: SLC15A1 or SLC15A2

975. Transport of LeuVal, Extracellular
   H+ [extracellular] + Leucyl-Valine [extracellular] ⇌ H+ [cytosol] + Leucyl-Valine [cytosol]
   Genes: SLC15A1 or SLC15A2

976. Transport of LysArgLeu, Extracellular
   H+ [extracellular] + Lysyl-Arginyl-Leucine [extracellular] ⇌ H+ [cytosol] + Lysyl-Arginyl-Leucine [cytosol]
   Genes: SLC15A1 or SLC15A2

977. Transport of LysCysHis, Extracellular
   H+ [extracellular] + Lysyl-Cysteinyl-Histidine [extracellular] ⇌ H+ [cytosol] + Lysyl-Cysteinyl-Histidine [cytosol]
   Genes: SLC15A1 or SLC15A2

978. Transport of LysGlnPhe, Extracellular
   H+ [extracellular] + Lysyl-Glutaminyl-Phenylalanine [extracellular] ⇌ H+ [cytosol] + Lysyl-Glutaminyl-Phenylalanine [cytosol]
   Genes: SLC15A1 or SLC15A2

979. Transport of LysGluGlu, Extracellular
   H+ [extracellular] + Lysyl-Glutamyl-Glutamate [extracellular] ⇌ H+ [cytosol] + Lysyl-Glutamyl-Glutamate [cytosol]
   Genes: SLC15A1 or SLC15A2

980. Transport of LysLysLys, Extracellular
   H+ [extracellular] + Lysyl-Lysyl-Lysine [extracellular] ⇌ H+ [cytosol] + Lysyl-Lysyl-Lysine [cytosol]
   Genes: SLC15A1 or SLC15A2

981. Transport of LysPheIle, Extracellular
   H+ [extracellular] + Lysyl-Phenylalanyl-Isoleucine [extracellular] ⇌ H+ [cytosol] + Lysyl-Phenylalanyl-Isoleucine [cytosol]
   Genes: SLC15A1 or SLC15A2

982. Transport of LysTrpArg, Extracellular
   H+ [extracellular] + Lysyl-Tryptophanyl-Arginine [extracellular] ⇌ H+ [cytosol] + Lysyl-Tryptophanyl-Arginine [cytosol]
   Genes: SLC15A1 or SLC15A2

983. Transport of LysTyrIle, Extracellular
   H+ [extracellular] + Lysyl-Tyrosyl-Isoleucine [extracellular] ⇌ H+ [cytosol] + Lysyl-Tyrosyl-Isoleucine [cytosol]
   Genes: SLC15A1 or SLC15A2

984. Transport of LysValPhe, Extracellular
   H+ [extracellular] + Lysyl-Valyl-Phenylalanine [extracellular] ⇌ H+ [cytosol] + Lysyl-Valyl-Phenylalanine [cytosol]
   Genes: SLC15A1 or SLC15A2

985. Transport of LysValTrp, Extracellular
   H+ [extracellular] + Lysyl-Valyl-Tryptophan [extracellular] ⇌ H+ [cytosol] + Lysyl-Valyl-Tryptophan [cytosol]
   Genes: SLC15A1 or SLC15A2

986. Transport of MetArgLeu, Extracellular
   H+ [extracellular] + Methionyl-Arginyl-Leucine [extracellular] ⇌ H+ [cytosol] + Methionyl-Arginyl-Leucine [cytosol]
   Genes: SLC15A1 or SLC15A2

987. Transport of MetAsnTyr, Extracellular
   H+ [extracellular] + Methionyl-Asparaginyl-Tyrosine [extracellular] ⇌ H+ [cytosol] + Methionyl-Asparaginyl-Tyrosine [cytosol]
   Genes: SLC15A1 or SLC15A2

988. Transport of MetGlnTyr, Extracellular
   H+ [extracellular] + Methionyl-Glutaminyl-Tyrosine [extracellular] ⇌ H+ [cytosol] + Methionyl-Glutaminyl-Tyrosine [cytosol]
   Genes: SLC15A1 or SLC15A2

989. Transport of MetGlyArg, Extracellular
   H+ [extracellular] + Methionyl-Glycyl-Arginine [extracellular] ⇌ H+ [cytosol] + Methionyl-Glycyl-Arginine [cytosol]
   Genes: SLC15A1 or SLC15A2

990. Transport of MetHisLys, Extracellular
   H+ [extracellular] + Methionyl-Histidyl-Lysine [extracellular] ⇌ H+ [cytosol] + Methionyl-Histidyl-Lysine [cytosol]
   Genes: SLC15A1 or SLC15A2

991. Transport of MetMetIle, Extracellular
   H+ [extracellular] + Methionyl-Methionyl-Isoleucine [extracellular] ⇌ H+ [cytosol] + Methionyl-Methionyl-Isoleucine [cytosol]
   Genes: SLC15A1 or SLC15A2

992. Transport of MetPheArg, Extracellular
   H+ [extracellular] + Methionyl-Phenylalanyl-Arginine [extracellular] ⇌ H+ [cytosol] + Methionyl-Phenylalanyl-Arginine [cytosol]
   Genes: SLC15A1 or SLC15A2

993. Transport of MetTrpPhe, Extracellular
   H+ [extracellular] + Methionyl-Tryptophanyl-Phenylalanine [extracellular] ⇌ H+ [cytosol] + Methionyl-Tryptophanyl-Phenylalanine [cytosol]
   Genes: SLC15A1 or SLC15A2

994. Transport of PheAsnMet, Extracellular
   H+ [extracellular] + Phenylalanyl-Asparaginyl-Methionine [extracellular] ⇌ H+ [cytosol] + Phenylalanyl-Asparaginyl-Methionine [cytosol]
   Genes: SLC15A1 or SLC15A2

995. Transport of PheAsp, Extracellular
   H+ [extracellular] + Phenylalanyl-Aspartate [extracellular] ⇌ H+ [cytosol] + Phenylalanyl-Aspartate [cytosol]
   Genes: SLC15A1 or SLC15A2

996. Transport of PheGlnPhe, Extracellular
   H+ [extracellular] + Phenylalanyl-Glutaminyl-Phenylalanine [extracellular] ⇌ H+ [cytosol] + Phenylalanyl-Glutaminyl-Phenylalanine [cytosol]
   Genes: SLC15A1 or SLC15A2

997. Transport of PheLeu, Extracellular
   H+ [extracellular] + Phenylalanyl-Leucine [extracellular] ⇌ H+ [cytosol] + Phenylalanyl-Leucine [cytosol]
   Genes: SLC15A1 or SLC15A2

998. Transport of PheLeuAsp, Extracellular
   H+ [extracellular] + Phenylalanyl-Leucyl-Aspartate [extracellular] ⇌ H+ [cytosol] + Phenylalanyl-Leucyl-Aspartate [cytosol]
   Genes: SLC15A1 or SLC15A2

999. Transport of PheLeuHis, Extracellular
   H+ [extracellular] + Phenylalanyl-Leucyl-Histidine [extracellular] ⇌ H+ [cytosol] + Phenylalanyl-Leucyl-Histidine [cytosol]
   Genes: SLC15A1 or SLC15A2

1000. Transport of PheLysAla, Extracellular
   H+ [extracellular] + Phenylalanyl-Lysyl-Alanine [extracellular] ⇌ H+ [cytosol] + Phenylalanyl-Lysyl-Alanine [cytosol]
   Genes: SLC15A1 or SLC15A2

1001. Transport of PheLysPro, Extracellular
   H+ [extracellular] + Phenylalanyl-Lysyl-Proline [extracellular] ⇌ H+ [cytosol] + Phenylalanyl-Lysyl-Proline [cytosol]
   Genes: SLC15A1 or SLC15A2

1002. Transport of PhePhe, Extracellular
   H+ [extracellular] + Phenylalanyl-Phenylalanine [extracellular] ⇌ H+ [cytosol] + Phenylalanyl-Phenylalanine [cytosol]
   Genes: SLC15A1 or SLC15A2

1003. Transport of PhePheAsn, Extracellular
   H+ [extracellular] + Phenylalanyl-Phenylalaninyl-Asparagine [extracellular] ⇌ H+ [cytosol] + Phenylalanyl-Phenylalaninyl-Asparagine [cytosol]
   Genes: SLC15A1 or SLC15A2

1004. Transport of PhePheThr, Extracellular
   H+ [extracellular] + Phenylalanyl-Phenylalaninyl-Threonine [extracellular] ⇌ H+ [cytosol] + Phenylalanyl-Phenylalaninyl-Threonine [cytosol]
   Genes: SLC15A1 or SLC15A2

1005. Transport of PheProArg, Extracellular
   H+ [extracellular] + Phenylalanyl-Prolyl-Arginine [extracellular] ⇌ H+ [cytosol] + Phenylalanyl-Prolyl-Arginine [cytosol]
   Genes: SLC15A1 or SLC15A2

1006. Transport of PheSerTrp, Extracellular
   H+ [extracellular] + Phenylalanyl-Seryl-Tryptophan [extracellular] ⇌ H+ [cytosol] + Phenylalanyl-Seryl-Tryptophan [cytosol]
   Genes: SLC15A1 or SLC15A2

1007. Transport of PheThrLys, Extracellular
   H+ [extracellular] + Phenylalanyl-Threonyl-Lysine [extracellular] ⇌ H+ [cytosol] + Phenylalanyl-Threonyl-Lysine [cytosol]
   Genes: SLC15A1 or SLC15A2

1008. Transport of PheTrpLeu, Extracellular
   H+ [extracellular] + Phenylalanyl-Tryptophanyl-Leucine [extracellular] ⇌ H+ [cytosol] + Phenylalanyl-Tryptophanyl-Leucine [cytosol]
   Genes: SLC15A1 or SLC15A2

1009. Transport of Phetyr, Extracellular
   H+ [extracellular] + Phenylalanyl-Tyrosine [extracellular] ⇌ H+ [cytosol] + Phenylalanyl-Tyrosine [cytosol]
   Genes: SLC15A1 or SLC15A2

1010. Transport of PheTyrGln, Extracellular
   H+ [extracellular] + Phenylalanyl-Tyrosinyl-Glutamine [extracellular] ⇌ H+ [cytosol] + Phenylalanyl-Tyrosinyl-Glutamine [cytosol]
   Genes: SLC15A1 or SLC15A2

1011. Transport of PheTyrLys, Extracellular
   H+ [extracellular] + Phenylalanyl-Tyrosinyl-Lysine [extracellular] ⇌ H+ [cytosol] + Phenylalanyl-Tyrosinyl-Lysine [cytosol]
   Genes: SLC15A1 or SLC15A2

1012. Transport of ProArgAsp, Extracellular
   H+ [extracellular] + Prolyl-Arginyl-Aspartate [extracellular] ⇌ H+ [cytosol] + Prolyl-Arginyl-Aspartate [cytosol]
   Genes: SLC15A1 or SLC15A2

1013. Transport of ProArgCys, Extracellular
   H+ [extracellular] + Prolyl-Arginyl-Cysteine [extracellular] ⇌ H+ [cytosol] + Prolyl-Arginyl-Cysteine [cytosol]
   Genes: SLC15A1 or SLC15A2

1014. Transport of ProAsnCys, Extracellular
   H+ [extracellular] + Prolyl-Asparaginyl-Cysteine [extracellular] ⇌ H+ [cytosol] + Prolyl-Asparaginyl-Cysteine [cytosol]
   Genes: SLC15A1 or SLC15A2

1015. Transport of ProCys, Extracellular
   H+ [extracellular] + Prolyl-Cysteine [extracellular] ⇌ H+ [cytosol] + Prolyl-Cysteine [cytosol]
   Genes: SLC15A1 or SLC15A2

1016. Transport of ProGlnPro, Extracellular
   H+ [extracellular] + Prolyl-Glutaminyl-Proline [extracellular] ⇌ H+ [cytosol] + Prolyl-Glutaminyl-Proline [cytosol]
   Genes: SLC15A1 or SLC15A2

1017. Transport of ProGluLys, Extracellular
   H+ [extracellular] + Prolyl-Glutamatsyl-Lysine [extracellular] ⇌ H+ [cytosol] + Prolyl-Glutamatsyl-Lysine [cytosol]
   Genes: SLC15A1 or SLC15A2

1018. Transport of ProHis, Extracellular
   H+ [extracellular] + Prolyl-Histidine [extracellular] ⇌ H+ [cytosol] + Prolyl-Histidine [cytosol]
   Genes: SLC15A1 or SLC15A2

1019. Transport of ProHisTyr, Extracellular
   H+ [extracellular] + Prolyl-Histidyl-Tyrosine [extracellular] ⇌ H+ [cytosol] + Prolyl-Histidyl-Tyrosine [cytosol]
   Genes: SLC15A1 or SLC15A2

1020. Transport of ProLeuArg, Extracellular
   H+ [extracellular] + Prolyl-Leucyl-Arginine [extracellular] ⇌ H+ [cytosol] + Prolyl-Leucyl-Arginine [cytosol]
   Genes: SLC15A1 or SLC15A2

1021. Transport of ProLysPro, Extracellular
   H+ [extracellular] + Prolyl-Lysyl-Proline [extracellular] ⇌ H+ [cytosol] + Prolyl-Lysyl-Proline [cytosol]
   Genes: SLC15A1 or SLC15A2

1022. Transport of ProPhe, Extracellular
   H+ [extracellular] + Prolyl-Phenylalanine [extracellular] ⇌ H+ [cytosol] + Prolyl-Phenylalanine [cytosol]
   Genes: SLC15A1 or SLC15A2

1023. Transport of ProProArg, Extracellular
   H+ [extracellular] + Prolyl-Prolyl-Arginine [extracellular] ⇌ H+ [cytosol] + Prolyl-Prolyl-Arginine [cytosol]
   Genes: SLC15A1 or SLC15A2

1024. Transport of ProProPro, Extracellular
   H+ [extracellular] + Prolyl-Prolyl-Proline [extracellular] ⇌ H+ [cytosol] + Prolyl-Prolyl-Proline [cytosol]
   Genes: SLC15A1 or SLC15A2

1025. Transport of ProTrpLys, Extracellular
   H+ [extracellular] + Prolyl-Tryptophanyl-Lysine [extracellular] ⇌ H+ [cytosol] + Prolyl-Tryptophanyl-Lysine [cytosol]
   Genes: SLC15A1 or SLC15A2

1026. Transport of ProTrpThr, Extracellular
   H+ [extracellular] + Prolyl-Tryptophanyl-Threonine [extracellular] ⇌ H+ [cytosol] + Prolyl-Tryptophanyl-Threonine [cytosol]
   Genes: SLC15A1 or SLC15A2

1027. Transport of ProValGln, Extracellular
   H+ [extracellular] + Prolyl-Valyl-Glutamine [extracellular] ⇌ H+ [cytosol] + Prolyl-Valyl-Glutamine [cytosol]
   Genes: SLC15A1 or SLC15A2

1028. Transport of SerArgAla, Extracellular
   H+ [extracellular] + Seryl-Arginyl-Alanine [extracellular] ⇌ H+ [cytosol] + Seryl-Arginyl-Alanine [cytosol]
   Genes: SLC15A1 or SLC15A2

1029. Transport of SerArgTrp, Extracellular
   H+ [extracellular] + Seryl-Arginyl-Tryptophan [extracellular] ⇌ H+ [cytosol] + Seryl-Arginyl-Tryptophan [cytosol]
   Genes: SLC15A1 or SLC15A2

1030. Transport of SerCysArg, Extracellular
   H+ [extracellular] + Seryl-Cysteinyl-Arginine [extracellular] ⇌ H+ [cytosol] + Seryl-Cysteinyl-Arginine [cytosol]
   Genes: SLC15A1 or SLC15A2

1031. Transport of SerGlyGlu, Extracellular
   H+ [extracellular] + Seryl-Glycyl-Glutamate [extracellular] ⇌ H+ [cytosol] + Seryl-Glycyl-Glutamate [cytosol]
   Genes: SLC15A1 or SLC15A2

1032. Transport of SerLysHis, Extracellular
   H+ [extracellular] + Seryl-Lysyl-Histidine [extracellular] ⇌ H+ [cytosol] + Seryl-Lysyl-Histidine [cytosol]
   Genes: SLC15A1 or SLC15A2

1033. Transport of SerPheLys, Extracellular
   H+ [extracellular] + Seryl-Phenylalanyl-Lysine [extracellular] ⇌ H+ [cytosol] + Seryl-Phenylalanyl-Lysine [cytosol]
   Genes: SLC15A1 or SLC15A2

1034. Transport of SerTrpHis, Extracellular
   H+ [extracellular] + Seryl-Tryptophanyl-Histidine [extracellular] ⇌ H+ [cytosol] + Seryl-Tryptophanyl-Histidine [cytosol]
   Genes: SLC15A1 or SLC15A2

1035. Transport of ThrArgTyr, Extracellular
   H+ [extracellular] + Threonyl-Arginyl-Tyrosine [extracellular] ⇌ H+ [cytosol] + Threonyl-Arginyl-Tyrosine [cytosol]
   Genes: SLC15A1 or SLC15A2

1036. Transport of ThrAsnTyr, Extracellular
   H+ [extracellular] + Threonyl-Asparaginyl-Tyrosine [extracellular] ⇌ H+ [cytosol] + Threonyl-Asparaginyl-Tyrosine [cytosol]
   Genes: SLC15A1 or SLC15A2

1037. Transport of ThrGlnGlu, Extracellular
   H+ [extracellular] + Threonyl-Glutaminyl-Glutamate [extracellular] ⇌ H+ [cytosol] + Threonyl-Glutaminyl-Glutamate [cytosol]
   Genes: SLC15A1 or SLC15A2

1038. Transport of ThrGlnTyr, Extracellular
   H+ [extracellular] + Threonyl-Glutaminyl-Tyrosine [extracellular] ⇌ H+ [cytosol] + Threonyl-Glutaminyl-Tyrosine [cytosol]
   Genes: SLC15A1 or SLC15A2

1039. Transport of ThrHisHis, Extracellular
   H+ [extracellular] + Threonyl-Histidinyl-Histidine [extracellular] ⇌ H+ [cytosol] + Threonyl-Histidinyl-Histidine [cytosol]
   Genes: SLC15A1 or SLC15A2

1040. Transport of ThrIleArg, Extracellular
   H+ [extracellular] + Threonyl-Isoleucyl-Arginine [extracellular] ⇌ H+ [cytosol] + Threonyl-Isoleucyl-Arginine [cytosol]
   Genes: SLC15A1 or SLC15A2

1041. Transport of ThrMetArg, Extracellular
   H+ [extracellular] + Threonyl-Methionyl-Arginine [extracellular] ⇌ H+ [cytosol] + Threonyl-Methionyl-Arginine [cytosol]
   Genes: SLC15A1 or SLC15A2

1042. Transport of ThrPheArg, Extracellular
   H+ [extracellular] + Threonyl-Phenylalanyl-Arginine [extracellular] ⇌ H+ [cytosol] + Threonyl-Phenylalanyl-Arginine [cytosol]
   Genes: SLC15A1 or SLC15A2

1043. Transport of ThrSerArg, Extracellular
   H+ [extracellular] + Threonyl-Seryl-Arginine [extracellular] ⇌ H+ [cytosol] + Threonyl-Seryl-Arginine [cytosol]
   Genes: SLC15A1 or SLC15A2

1044. Transport of ThrThrArg, Extracellular
   H+ [extracellular] + Threonyl-Threonyl-Arginine [extracellular] ⇌ H+ [cytosol] + Threonyl-Threonyl-Arginine [cytosol]
   Genes: SLC15A1 or SLC15A2

1045. Transport of ThrTyrMet, Extracellular
   H+ [extracellular] + Threonyl-Tyrosyl-Methionine [extracellular] ⇌ H+ [cytosol] + Threonyl-Tyrosyl-Methionine [cytosol]
   Genes: SLC15A1 or SLC15A2

1046. Transport of TrpAlaPro, Extracellular
   H+ [extracellular] + Tryptophanyl-Alanyl-Proline [extracellular] ⇌ H+ [cytosol] + Tryptophanyl-Alanyl-Proline [cytosol]
   Genes: SLC15A1 or SLC15A2

1047. Transport of TrpArgAla, Extracellular
   H+ [extracellular] + Tryptophanyl-Arginyl-Alanine [extracellular] ⇌ H+ [cytosol] + Tryptophanyl-Arginyl-Alanine [cytosol]
   Genes: SLC15A1 or SLC15A2

1048. Transport of TrpAspAsp, Extracellular
   H+ [extracellular] + Tryptophanyl-Aspartyl-Aspartate [extracellular] ⇌ H+ [cytosol] + Tryptophanyl-Aspartyl-Aspartate [cytosol]
   Genes: SLC15A1 or SLC15A2

1049. Transport of TrpGlnGln, Extracellular
   H+ [extracellular] + Tryptophanyl-Glutaminyl-Glutamine [extracellular] ⇌ H+ [cytosol] + Tryptophanyl-Glutaminyl-Glutamine [cytosol]
   Genes: SLC15A1 or SLC15A2

1050. Transport of TrpGluGly, Extracellular
   H+ [extracellular] + Tryptophanyl-Glutamyl-Glycine [extracellular] ⇌ H+ [cytosol] + Tryptophanyl-Glutamyl-Glycine [cytosol]
   Genes: SLC15A1 or SLC15A2

1051. Transport of TrpGluLeu, Extracellular
   H+ [extracellular] + Tryptophanyl-Glutamyl-Leucine [extracellular] ⇌ H+ [cytosol] + Tryptophanyl-Glutamyl-Leucine [cytosol]
   Genes: SLC15A1 or SLC15A2

1052. Transport of TrpGluPro, Extracellular
   H+ [extracellular] + Tryptophanyl-Glutamyl-Proline [extracellular] ⇌ H+ [cytosol] + Tryptophanyl-Glutamyl-Proline [cytosol]
   Genes: SLC15A1 or SLC15A2

1053. Transport of TrpGluTyr, Extracellular
   H+ [extracellular] + Tryptophanyl-Glutamyl-Tyrosine [extracellular] ⇌ H+ [cytosol] + Tryptophanyl-Glutamyl-Tyrosine [cytosol]
   Genes: SLC15A1 or SLC15A2

1054. Transport of TrpGlyLeu, Extracellular
   H+ [extracellular] + Tryptophanyl-Glycyl-Leucine [extracellular] ⇌ H+ [cytosol] + Tryptophanyl-Glycyl-Leucine [cytosol]
   Genes: SLC15A1 or SLC15A2

1055. Transport of TrpGlyPhe, Extracellular
   H+ [extracellular] + Tryptophanyl-Glycyl-Phenylalanine [extracellular] ⇌ H+ [cytosol] + Tryptophanyl-Glycyl-Phenylalanine [cytosol]
   Genes: SLC15A1 or SLC15A2

1056. Transport of TrpGlyVal, Extracellular
   H+ [extracellular] + Tryptophanyl-Glycyl-Valine [extracellular] ⇌ H+ [cytosol] + Tryptophanyl-Glycyl-Valine [cytosol]
   Genes: SLC15A1 or SLC15A2

1057. Transport of TrpHisMet, Extracellular
   H+ [extracellular] + Tryptophanyl-Histidyl-Methionine [extracellular] ⇌ H+ [cytosol] + Tryptophanyl-Histidyl-Methionine [cytosol]
   Genes: SLC15A1 or SLC15A2

1058. Transport of TrpIleLys, Extracellular
   H+ [extracellular] + Tryptophanyl-Isoleucyl-Lysine [extracellular] ⇌ H+ [cytosol] + Tryptophanyl-Isoleucyl-Lysine [cytosol]
   Genes: SLC15A1 or SLC15A2

1059. Transport of TrpIleTrp, Extracellular
   H+ [extracellular] + Tryptophanyl-Isoleucyl-Tryptophan [extracellular] ⇌ H+ [cytosol] + Tryptophanyl-Isoleucyl-Tryptophan [cytosol]
   Genes: SLC15A1 or SLC15A2

1060. Transport of TrpLeuVal, Extracellular
   H+ [extracellular] + Tryptophanyl-Leucyl-Valine [extracellular] ⇌ H+ [cytosol] + Tryptophanyl-Leucyl-Valine [cytosol]
   Genes: SLC15A1 or SLC15A2

1061. Transport of TrpLys, Extracellular
   H+ [extracellular] + Tryptophanyl-Lysine [extracellular] ⇌ H+ [cytosol] + Tryptophanyl-Lysine [cytosol]
   Genes: SLC15A1 or SLC15A2

1062. Transport of TrpMetArg, Extracellular
   H+ [extracellular] + Tryptophanyl-Methionyl-Arginine [extracellular] ⇌ H+ [cytosol] + Tryptophanyl-Methionyl-Arginine [cytosol]
   Genes: SLC15A1 or SLC15A2

1063. Transport of TrpMetVal, Extracellular
   H+ [extracellular] + Tryptophanyl-Methionyl-Valine [extracellular] ⇌ H+ [cytosol] + Tryptophanyl-Methionyl-Valine [cytosol]
   Genes: SLC15A1 or SLC15A2

1064. Transport of TrpPhe, Extracellular
   H+ [extracellular] + Tryptophanyl-Phenylalanine [extracellular] ⇌ H+ [cytosol] + Tryptophanyl-Phenylalanine [cytosol]
   Genes: SLC15A1 or SLC15A2

1065. Transport of TrpProGly, Extracellular
   H+ [extracellular] + Tryptophanyl-Prolyl-Glycine [extracellular] ⇌ H+ [cytosol] + Tryptophanyl-Prolyl-Glycine [cytosol]
   Genes: SLC15A1 or SLC15A2

1066. Transport of TrpProLeu, Extracellular
   H+ [extracellular] + Tryptophanyl-Prolyl-Leucine [extracellular] ⇌ H+ [cytosol] + Tryptophanyl-Prolyl-Leucine [cytosol]
   Genes: SLC15A1 or SLC15A2

1067. Transport of TrpProVal, Extracellular
   H+ [extracellular] + Tryptophanyl-Prolyl-Valine [extracellular] ⇌ H+ [cytosol] + Tryptophanyl-Prolyl-Valine [cytosol]
   Genes: SLC15A1 or SLC15A2

1068. Transport of TrpSerTyr, Extracellular
   H+ [extracellular] + Tryptophanyl-Seryl-Tyrosine [extracellular] ⇌ H+ [cytosol] + Tryptophanyl-Seryl-Tyrosine [cytosol]
   Genes: SLC15A1 or SLC15A2

1069. Transport of TrpThrGlu, Extracellular
   H+ [extracellular] + Tryptophanyl-Threonyl-Glutamate [extracellular] ⇌ H+ [cytosol] + Tryptophanyl-Threonyl-Glutamate [cytosol]
   Genes: SLC15A1 or SLC15A2

1070. Transport of TrpThrIle, Extracellular
   H+ [extracellular] + Tryptophanyl-Threonyl-Isoleucine [extracellular] ⇌ H+ [cytosol] + Tryptophanyl-Threonyl-Isoleucine [cytosol]
   Genes: SLC15A1 or SLC15A2

1071. Transport of TrpThrTyr, Extracellular
   H+ [extracellular] + Tryptophanyl-Threonyl-Tyrosine [extracellular] ⇌ H+ [cytosol] + Tryptophanyl-Threonyl-Tyrosine [cytosol]
   Genes: SLC15A1 or SLC15A2

1072. Transport of TrpTyrGln, Extracellular
   H+ [extracellular] + Tryptophanyl-Tyrosyl-Glutamine [extracellular] ⇌ H+ [cytosol] + Tryptophanyl-Tyrosyl-Glutamine [cytosol]
   Genes: SLC15A1 or SLC15A2

1073. Transport of Trptyrtyr, Extracellular
   H+ [extracellular] + Tryptophanyl-Tyrosyl-Tyrosine [extracellular] ⇌ H+ [cytosol] + Tryptophanyl-Tyrosyl-Tyrosine [cytosol]
   Genes: SLC15A1 or SLC15A2

1074. Transport of TrpValAsp, Extracellular
   H+ [extracellular] + Tryptophanyl-Valyl-Aspartate [extracellular] ⇌ H+ [cytosol] + Tryptophanyl-Valyl-Aspartate [cytosol]
   Genes: SLC15A1 or SLC15A2

1075. Transport of TyrAla, Extracellular
   H+ [extracellular] + Tyrosyl-Alanine [extracellular] ⇌ H+ [cytosol] + Tyrosyl-Alanine [cytosol]
   Genes: SLC15A1 or SLC15A2

1076. Transport of TyrAlaPhe, Extracellular
   H+ [extracellular] + Tyrosyl-Alaninyl-Phenylalanine [extracellular] ⇌ H+ [cytosol] + Tyrosyl-Alaninyl-Phenylalanine [cytosol]
   Genes: SLC15A1 or SLC15A2

1077. Transport of TyrArgGlu, Extracellular
   H+ [extracellular] + Tyrosyl-Arginyl-Glutamate [extracellular] ⇌ H+ [cytosol] + Tyrosyl-Arginyl-Glutamate [cytosol]
   Genes: SLC15A1 or SLC15A2

1078. Transport of TyrArgSer, Extracellular
   H+ [extracellular] + Tyrosyl-Arginyl-Serine [extracellular] ⇌ H+ [cytosol] + Tyrosyl-Arginyl-Serine [cytosol]
   Genes: SLC15A1 or SLC15A2

1079. Transport of TyrAspArg, Extracellular
   H+ [extracellular] + Tyrosyl-Aspartyl-Arginine [extracellular] ⇌ H+ [cytosol] + Tyrosyl-Aspartyl-Arginine [cytosol]
   Genes: SLC15A1 or SLC15A2

1080. Transport of TyrCysGly, Extracellular
   H+ [extracellular] + Tyrosyl-Cysteinyl-Glycine [extracellular] ⇌ H+ [cytosol] + Tyrosyl-Cysteinyl-Glycine [cytosol]
   Genes: SLC15A1 or SLC15A2

1081. Transport of TyrCysThr, Extracellular
   H+ [extracellular] + Tyrosyl-Cysteinyl-Threonine [extracellular] ⇌ H+ [cytosol] + Tyrosyl-Cysteinyl-Threonine [cytosol]
   Genes: SLC15A1 or SLC15A2

1082. Transport of TyrGlu, Extracellular
   H+ [extracellular] + Tyrosyl-Glutamate [extracellular] ⇌ H+ [cytosol] + Tyrosyl-Glutamate [cytosol]
   Genes: SLC15A1 or SLC15A2

1083. Transport of TyrLeuArg, Extracellular
   H+ [extracellular] + Tyrosyl-Leucyl-Arginine [extracellular] ⇌ H+ [cytosol] + Tyrosyl-Leucyl-Arginine [cytosol]
   Genes: SLC15A1 or SLC15A2

1084. Transport of TyrPheTyr, Extracellular
   H+ [extracellular] + Tyrosyl-Phenylalanyl-Tyrosine [extracellular] ⇌ H+ [cytosol] + Tyrosyl-Phenylalanyl-Tyrosine [cytosol]
   Genes: SLC15A1 or SLC15A2

1085. Transport of TyrThr, Extracellular
   H+ [extracellular] + Tyrosyl-Threonine [extracellular] ⇌ H+ [cytosol] + Tyrosyl-Threonine [cytosol]
   Genes: SLC15A1 or SLC15A2

1086. Transport of TyrTrpPhe, Extracellular
   H+ [extracellular] + Tyrosyl-Tryptophanyl-Phenylalanine [extracellular] ⇌ H+ [cytosol] + Tyrosyl-Tryptophanyl-Phenylalanine [cytosol]
   Genes: SLC15A1 or SLC15A2

1087. Transport of Tyrtyr, Extracellular
   H+ [extracellular] + Tyrosyl-Tyrosine [extracellular] ⇌ H+ [cytosol] + Tyrosyl-Tyrosine [cytosol]
   Genes: SLC15A1 or SLC15A2

1088. Transport of TyrValMet, Extracellular
   H+ [extracellular] + Tyrosyl-Valyl-Methionine [extracellular] ⇌ H+ [cytosol] + Tyrosyl-Valyl-Methionine [cytosol]
   Genes: SLC15A1 or SLC15A2

1089. Transport of ValArgGly, Extracellular
   H+ [extracellular] + Valyl-Arginyl-Glycine [extracellular] ⇌ H+ [cytosol] + Valyl-Arginyl-Glycine [cytosol]
   Genes: SLC15A1 or SLC15A2

1090. Transport of ValHisAsn, Extracellular
   H+ [extracellular] + Valyl-Histidyl-Asparagine [extracellular] ⇌ H+ [cytosol] + Valyl-Histidyl-Asparagine [cytosol]
   Genes: SLC15A1 or SLC15A2

1091. Transport of ValLeuPhe, Extracellular
   H+ [extracellular] + Valyl-Leucyl-Phenylalanine [extracellular] ⇌ H+ [cytosol] + Valyl-Leucyl-Phenylalanine [cytosol]
   Genes: SLC15A1 or SLC15A2

1092. Transport of ValLysTyr, Extracellular
   H+ [extracellular] + Valyl-Lysyl-Tyrosine [extracellular] ⇌ H+ [cytosol] + Valyl-Lysyl-Tyrosine [cytosol]
   Genes: SLC15A1 or SLC15A2

1093. Transport of ValPheArg, Extracellular
   H+ [extracellular] + Valyl-Phenylalanyl-Arginine [extracellular] ⇌ H+ [cytosol] + Valyl-Phenylalanyl-Arginine [cytosol]
   Genes: SLC15A1 or SLC15A2

1094. Transport of ValProTrp, Extracellular
   H+ [extracellular] + Valyl-Prolyl-Tryptophan [extracellular] ⇌ H+ [cytosol] + Valyl-Prolyl-Tryptophan [cytosol]
   Genes: SLC15A1 or SLC15A2

1095. Transport of ValSerArg, Extracellular
   H+ [extracellular] + Valyl-Seryl-Arginine [extracellular] ⇌ H+ [cytosol] + Valyl-Seryl-Arginine [cytosol]
   Genes: SLC15A1 or SLC15A2

1096. Transport of ValTrpPhe, Extracellular
   H+ [extracellular] + Valyl-Tryptophanyl-Phenylalanine [extracellular] ⇌ H+ [cytosol] + Valyl-Tryptophanyl-Phenylalanine [cytosol]
   Genes: SLC15A1 or SLC15A2

1097. Transport of ValTrpVal, Extracellular
   H+ [extracellular] + Valyl-Tryptophanyl-Valine [extracellular] ⇌ H+ [cytosol] + Valyl-Tryptophanyl-Valine [cytosol]
   Genes: SLC15A1 or SLC15A2

1098. Transport of ValVal, Extracellular
   H+ [extracellular] + Valyl-Valine [extracellular] ⇌ H+ [cytosol] + Valyl-Valine [cytosol]
   Genes: SLC15A1 or SLC15A2

1099. Transport of TrpGlyAsp, Extracellular
   H+ [extracellular] + Tryptophanyl-Glycyl-Aspartate [extracellular] ⇌ H+ [cytosol] + Tryptophanyl-Glycyl-Aspartate [cytosol]
   Genes: SLC15A1 or SLC15A2

1100. Transport of 2-Palmitoylglycerophosphocholine
   2-Palmitoylglycerophosphocholine [extracellular] ⇌ 2-Palmitoylglycerophosphocholine [cytosol]

1101. transport of 1-Gamma-Linolenoyl-Cholesterol (cytosol to extracellular)
   1-Gamma-Linolenoyl-Cholesterol, Cholesterol-Ester (18:3, Delta 6, 9, 12) [extracellular] ⇌ 1-Gamma-Linolenoyl-Cholesterol, Cholesterol-Ester (18:3, Delta 6, 9, 12) [cytosol]

1102. transport of 1-Linoleoyl-Cholesterol (cytosol to extracellular)
   1-Linoleoyl-Cholesterol, Cholesterol-Ester (18:2, Delta 9, 12) [extracellular] ⇌ 1-Linoleoyl-Cholesterol, Cholesterol-Ester (18:2, Delta 9, 12) [cytosol]

1103. transport of 1-Timnodnoyl-Cholesterol (cytosol to extracellular)
   1-Timnodnoyl-Cholesterol, Cholesterol-Ester (20:5, Delta 5,8,11,14,17) [extracellular] ⇌ 1-Timnodnoyl-Cholesterol, Cholesterol-Ester (20:5, Delta 5,8,11,14,17) [cytosol]

1104. transport of Cholesteryl Docosahexanoate (cytosol to extracellular)
   Cholesteryl Docosahexanoate, Cholesterol-Ester (22:6, Delta 4,7,10,13,16,19) [extracellular] ⇌ Cholesteryl Docosahexanoate, Cholesterol-Ester (22:6, Delta 4,7,10,13,16,19) [cytosol]

1105. transport of 1-Docosatetraenoyglycerophosphoethanolam... (cytosol to extracellular)
   1-Docosatetraenoyglycerophosphoethanolamine (22:4, Delta 7, 10, 13, 16) [extracellular] ⇌ 1-Docosatetraenoyglycerophosphoethanolamine (22:4, Delta 7, 10, 13, 16) [cytosol]

1106. Transport of Lysopc A C26:1 (Delta 5)
   Lysopc A C26:1 (Delta 5) [extracellular] ⇌ Lysopc A C26:1 (Delta 5) [cytosol]

1107. Transport of Lysopc A C28:1 (Delta 5)
   Lysopc A C28:1 (Delta 5) [extracellular] ⇌ Lysopc A C28:1 (Delta 5) [cytosol]

1108. Transport of Lysopc A C28:0
   Lysopc A C28:0 [extracellular] ⇌ Lysopc A C28:0 [cytosol]

1109. Extracellular Transport of gncore 1
   glcnac-alpha-1,4-core 1 [cytosol] ⇌ glcnac-alpha-1,4-core 1 [extracellular]

1110. Transport of Homocystine
   L-Homocystine [cytosol] ⇌ L-Homocystine [extracellular]

1111. 3-Methoxytyramine Secretion via Secretory Vesicle (ATP Driven)
   3 3-methoxytyramine [cytosol] + 2 ATP [cytosol] + 2 H2O [cytosol] → 3 3-methoxytyramine [extracellular] + 2 ADP [cytosol] + 2 H+ [cytosol] + 2 Pi [cytosol]
   Evidence: PMID 21749716

1112. Homocysteine Transport, Extracellular
   homocysteine [extracellular] ⇌ homocysteine [cytosol]
   Evidence: PMID 21749716

1113. Orotate Transporter
   H+ [extracellular] + orotate [extracellular] → H+ [cytosol] + orotate [cytosol]
   Evidence: PMID 21749716

1114. Proton Diffusion
   H+ [extracellular] ⇌ H+ [cytosol]
   Evidence: PMID 21749716

1115. N-Acetylgalactosamine Export
   N-acetylgalactosamine [cytosol] → N-acetylgalactosamine [extracellular]
   Evidence: PMID 25901891

1116. Core4 (Mucin O-Glycan) Export
   core 4 [Golgi apparatus] → core 4 [extracellular]
   Evidence: PMID 25901891

1117. Core5 (Mucin O-Glycan) Export
   core 5 [Golgi apparatus] → core 5 [extracellular]
   Evidence: PMID 25901891

1118. Core7 (Mucin O-Glycan) Export
   core 7 [Golgi apparatus] → core 7 [extracellular]
   Evidence: PMID 25901891

1119. Dst_Antigen (Mucin O-Glycan) Export
   disialyl-T antigen [Golgi apparatus] → disialyl-T antigen [extracellular]
   Evidence: PMID 25901891

1120. Galactosamine Import
   D-Galactosamine [extracellular] ⇌ D-Galactosamine [cytosol]
   Evidence: PMID 25901891

1121. Menaquinone Secretion/ Uptake (Menaquinone 10)
   Menaquinone-10 [cytosol] ⇌ Menaquinone-10 [extracellular]
   Evidence: PMID 25901891

1122. Menaquinone Secretion/ Uptake (Menaquinone 11)
   Menaquinone-11 [cytosol] ⇌ Menaquinone-11 [extracellular]
   Evidence: PMID 25901891

1123. Menaquinone Secretion/ Uptake (Menaquinone 7)
   Menaquinone-7 [cytosol] ⇌ Menaquinone-7 [extracellular]
   Evidence: PMID 25901891

1124. Menaquinone Secretion/ Uptake (Menaquinone 9)
   Menaquinone-9 [cytosol] ⇌ Menaquinone-9 [extracellular]
   Evidence: PMID 25901891

1125. De-Fuc Form of Pa6 (W/O Peptide Linkage) Transport, Lysosome to Extracellular
   de-Fuc form of PA6 (wo peptide linkage) [extracellular] ⇌ de-Fuc form of PA6 (wo peptide linkage) [cytosol]
   Evidence: PMID 25901891

1126. Stn_Antigen (Mucin O-Glycan) Export
   sialyl-Tn antigen [Golgi apparatus] → sialyl-Tn antigen [extracellular]
   Evidence: PMID 25901891

1127. Lipoamide Transport, EC 3.1.1.23
   lipoamide [extracellular] ⇌ lipoamide [cytosol]
   Evidence: PMID 17536819

1128. Transport of F1Alpha, Lysosomal, EC 6.2.1.2
   F1alpha [extracellular] ⇌ F1alpha [lysosome]

1129. Transport of F1Alpha, Golgi Apparatus
   F1alpha [extracellular] ⇌ F1alpha [Golgi apparatus]

1130. Transport of O-Methylhippurate, Extracellular
   O-methylhippurate [cytosol] ⇌ O-methylhippurate [extracellular]
   Evidence: PMID 4436409

1131. Transport of Phosphorylase-Limit Dextrin
   glycogenin G4G4 [cytosol] ⇌ glycogenin G4G4 [extracellular]

1132. Transport of 3Alpha, 7Alpha-Dihydroxy-5Beta-Cholestanate, Active Transport
   3alpha,7alpha-dihydroxy-5beta-cholestanate [cytosol] + ATP [cytosol] + H2O [cytosol] → 3alpha,7alpha-dihydroxy-5beta-cholestanate [extracellular] + ADP [cytosol] + H+ [cytosol] + Pi [cytosol]
   Genes: ABCB11 or ABCC3 or ABCC11
   Evidence: PMID 19498215

1133. Transport of 3Alpha, 7Alpha-Dihydroxy-5Beta-Cholestanate, Sodium Symport
   3alpha,7alpha-dihydroxy-5beta-cholestanate [cytosol] + Na+ [cytosol] ⇌ 3alpha,7alpha-dihydroxy-5beta-cholestanate [extracellular] + Na+ [extracellular]
   Genes: SLC10A1
   Evidence: PMID 19498215

1134. transport of 3alpha,7alpha,12alpha-trihydroxy-5beta... (cytosol to extracellular)
   3alpha,7alpha,12alpha-trihydroxy-5beta-cholestanate [cytosol] + ATP [cytosol] + H2O [cytosol] → 3alpha,7alpha,12alpha-trihydroxy-5beta-cholestanate [extracellular] + ADP [cytosol] + H+ [cytosol] + Pi [cytosol]
   Genes: ABCB11 or ABCC3 or ABCC11
   Evidence: PMID 19498215

1135. transport of 3alpha,7alpha,12alpha-trihydroxy-5beta... (cytosol to extracellular)
   3alpha,7alpha,12alpha-trihydroxy-5beta-cholestanate [cytosol] + Na+ [cytosol] ⇌ 3alpha,7alpha,12alpha-trihydroxy-5beta-cholestanate [extracellular] + Na+ [extracellular]
   Genes: SLC10A1
   Evidence: PMID 19498215

1136. Transport of 5Beta-Cholestane-3Alpha, 7Alpha, 26-Triol, Active Transport
   5beta-cholestane-3alpha,7alpha,26-triol [cytosol] + ATP [cytosol] + H2O [cytosol] → 5beta-cholestane-3alpha,7alpha,26-triol [extracellular] + ADP [cytosol] + H+ [cytosol] + Pi [cytosol]
   Genes: ABCB11 or ABCC3 or ABCC11
   Evidence: PMID 19498215

1137. Transport of 5Beta-Cholestane-3Alpha, 7Alpha, 26-Triol, Sodium Symport
   5beta-cholestane-3alpha,7alpha,26-triol [cytosol] + Na+ [cytosol] ⇌ 5beta-cholestane-3alpha,7alpha,26-triol [extracellular] + Na+ [extracellular]
   Genes: SLC10A1
   Evidence: PMID 19498215

1138. Transport of 7Alpha-Hydroxycholest-4-En-3-One, Active Transport
   7alpha-hydroxycholest-4-en-3-one [cytosol] + ATP [cytosol] + H2O [cytosol] → 7alpha-hydroxycholest-4-en-3-one [extracellular] + ADP [cytosol] + H+ [cytosol] + Pi [cytosol]
   Genes: ABCB11 or ABCC3 or ABCC11
   Evidence: PMID 19498215

1139. Transport of 7Alpha-Hydroxycholest-4-En-3-One, Sodium Symport
   7alpha-hydroxycholest-4-en-3-one [cytosol] + Na+ [cytosol] ⇌ 7alpha-hydroxycholest-4-en-3-one [extracellular] + Na+ [extracellular]
   Genes: SLC10A1
   Evidence: PMID 19498215

1140. Transport of 7Alpha, 12Alpha-Dihydroxycholest-4-En-3-One, Active Transport
   7alpha,12alpha-dihydroxycholest-4-en-3-one [cytosol] + ATP [cytosol] + H2O [cytosol] → 7alpha,12alpha-dihydroxycholest-4-en-3-one [extracellular] + ADP [cytosol] + H+ [cytosol] + Pi [cytosol]
   Genes: ABCB11 or ABCC3 or ABCC11
   Evidence: PMID 19498215

1141. Transport of 7-Ketolithocholate, Active Transport
   ATP [cytosol] + H2O [cytosol] + 7-Ketolithocholate [cytosol] → ADP [cytosol] + H+ [cytosol] + Pi [cytosol] + 7-Ketolithocholate [extracellular]
   Genes: ABCB11 or ABCC3 or ABCC11
   Evidence: PMID 19498215

1142. Transport of 7-Ketolithocholate, Sodium Symport
   Na+ [cytosol] + 7-Ketolithocholate [cytosol] ⇌ Na+ [extracellular] + 7-Ketolithocholate [extracellular]
   Genes: SLC10A1
   Evidence: PMID 19498215

1143. Transport of Glycylleucine by the Apical Pept1 Amino Acid Transporters
   H+ [extracellular] + Glycylleucine [extracellular] → H+ [cytosol] + Glycylleucine [cytosol]
   Genes: SLC15A1
   Evidence: PMID 7858848, 14965252, 14977407, 10330047

1144. Hydrolysis of Glycylleucine, EC 3.4.13.-
   H2O + Glycylleucine → glycine + leucine  (cytosol)
   Genes: DPEP1 or CNDP2
   Evidence: PMID 4074331, 964683